Glutathione metabolism in Acinetobacter baumannii NIPH 1362
Subsystem of AGORA2 Acinetobacter baumannii NIPH 1362, a genome-scale metabolic model of Acinetobacter baumannii NIPH 1362, version 2.01. It holds 7 reactions and 11 genes.

reaction | equation | compartment | EC | gene rule | PMID
(5-Glutamyl)-peptide:amino-acid 5-glutamyltransferase | L-3-Cyanoalanine + L-glutamate + proton ⇌ gamma-Glutamyl-beta-cyanoalanine + Water | cytosol | 2.3.2.2 | F982_RS14685 | -
(5-Glutamyl)-peptide:amino-acid 5-glutamyltransferase | L-3-Cyanoalanine + L-glutamate + 2 proton → gamma-Glutamyl-3-aminopropiononitrile + Carbon dioxide + Water | cytosol | 2.3.2.2 | F982_RS14685 | -
Alanyl Aminopeptidase (Cys-Gly) | L-cysteinylglycine + Water → L-cysteine + Glycine | cytosol | 3.4.11.1, 3.4.11.2, 3.4.11.23, 3.4.13.-, 3.4.13.18 | (F982_RS06640 or F982_RS08950) or F982_RS17805 or (F982_RS06175 or F982_RS07820) or F982_RS06910 | -
Gamma-Glutamylcysteine Synthetase | ATP + L-cysteine + L-glutamate → ADP + gamma-L-Glutamyl-L-cysteine + proton + hydrogenphosphate | cytosol | 6.3.2.2 | F982_RS22315 | -
Glutathione Synthetase | ATP + gamma-L-Glutamyl-L-cysteine + Glycine → ADP + Reduced glutathione + proton + hydrogenphosphate | cytosol | 6.3.2.3 | F982_RS22170 | -
Glutathione Peroxidase | 2 Reduced glutathione + Hydrogen peroxide → Oxidized glutathione + 2 Water | cytosol | 1.11.1.9 | F982_RS11625 or F982_RS18100 | -
Gamma-glutamyltransferase | L-cysteinylglycine + L-glutamate → Reduced glutathione + Water | cytosol | 2.3.2.2 | F982_RS14685 | -

Genes: F982_RS14685, F982_RS06640, F982_RS08950, F982_RS17805, F982_RS06175, F982_RS07820, F982_RS06910, F982_RS22315, F982_RS11625, F982_RS18100, F982_RS22170